Cardiolipin Biosynthesis CL(i-14:0/18:2(9Z,11Z)/i-19:0/21:0) (PW244068)

Organism: Homo sapiens
Category: Metabolic

Reactions among these elements
1. Dihydroxyacetone phosphate + NADH => Glycerol 3-phosphate + NAD; catalysed by Glycerol-3-phosphate dehydrogenase [NAD(+)], cytoplasmic (GPD1)
2. Isotetradecanoyl-CoA + Glycerol 3-phosphate => Coenzyme A + LysoPA(i-14:0/0:0); catalysed by Glycerol-3-phosphate acyltransferase (GPAM)

Proteins
Glycerol-3-phosphate dehydrogenase [NAD(+)], cytoplasmic (GPD1, P21695); 1-Acyl-sn-glycerol-3-phosphate acyltransferase epsilon (AGPAT5, Q9NUQ2); Phosphatidate cytidylyltransferase 2 (CDS2, O95674); CDP-diacylglycerol--glycerol-3-phosphate 3-phosphatidyltransferase, mitochondrial (PGS1, Q32NB8); Phosphatidylglycerophosphatase and protein-tyrosine phosphatase 1 (PTPMT1, Q8WUK0); Cardiolipin synthase (CRLS1, Q9UJA2); Glycerol-3-phosphate acyltransferase

Genes in the diagram
GPAM

Metabolites
(9Z,11Z)-Octadecadienoyl-CoA; CDP-DG(i-14:0/18:2(9Z,11Z)); Coenzyme A; Cytidine monophosphate; Cytidine triphosphate; Dihydroxyacetone phosphate; Glycerol 3-phosphate; Hydrogen Ion; Isotetradecanoyl-CoA; LysoPA(i-14:0/0:0); NAD; NADH; PG(16:0/16:0); Phosphate; Pyrophosphate; Water

Summary
Cardiolipin (CL) is an important component of the inner mitochondrial membrane where it constitutes about 20% of the total lipid composition. It is essential for the optimal function of numerous enzymes that are involved in mitochondrial energy metabolism (Wikipedia). Cardiolipin biosynthesis occurs mainly in the mitochondria, but there also exists an alternative synthesis route for CDP-diacylglycerol that takes place in the endoplasmic reticulum. This second route may supplement this pathway. All membrane-localized enzymes are coloured dark green in the image. First, dihydroxyacetone phosphate (or glycerone phosphate) from glycolysis is used by the cytosolic enzyme glycerol-3-phosphate dehydrogenase [NAD(+)] to synthesize sn-glycerol 3-phosphate. Second, the mitochondrial outer membrane enzyme glycerol-3-phosphate acyltransferase esterifies an acyl-group to the sn-1 position of sn-glycerol 3-phosphate to form 1-acyl-sn-glycerol 3-phosphate (lysophosphatidic acid or LPA). Third, the enzyme 1-acyl-sn-glycerol-3-phosphate acyltransferase converts LPA into phosphatidic acid (PA or 1,2-diacyl-sn-glycerol 3-phosphate) by esterifying an acyl-group to the sn-2 position of the glycerol backbone. PA is then transferred to the inner mitochondrial membrane to continue cardiolipin synthesis. Fourth, magnesium-dependent phosphatidate cytidylyltransferase catalyzes the conversion of PA into CDP-diacylglycerol. Fifth, CDP-diacylglycerol--glycerol-3-phosphate 3-phosphatidyltransferase synthesizes phosphatidylglycerophosphate (PGP). Sixth, phosphatidylglycerophosphatase and protein-tyrosine phosphatase dephosphorylates PGP to form phosphatidylglycerol (PG). Last, cardiolipin synthase catalyzes the synthesis of cardiolipin by transferring a phosphatidyl group from a second CDP-diacylglycerol to PG. It requires a divalent metal cation cofactor.

References
PMID 16678169, PMID 21173190, PMID 22409430, PMID 18238778, PMID 16460752